Organism: Homo sapiens
Category: Metabolic

Description
A triglyceride (TG, triacylglycerol, TAG, or triacylglyceride) is an ester derived from glycerol and three fatty acids. Triglycerides are the main constituents of body fat in humans and other animals, as well as vegetable fat. They are also present in the blood to enable the bidirectional transference of adipose fat and blood glucose from the liver, and are a major component of human skin oils. (Wikipedia) De novo biosynthesis of triglycerides is also known as the phosphatidic acid pathway, and it is mainly associated with the liver and adipose tissue. All membrane-localized enzymes are coloured dark green in the image. First, dihydroxyacetone phosphate (or glycerone phosphate) from glycolysis is used by the cytosolic enzyme glycerol-3-phosphate dehydrogenase [NAD(+)] to synthesize sn-glycerol 3-phosphate. Second, the mitochondrial outer membrane enzyme glycerol-3-phosphate acyltransferase esterifies an acyl-group to the sn-1 position of sn-glycerol 3-phosphate to form 1-acyl-sn-glycerol 3-phosphate (lysophosphatidic acid or LPA). The next three steps are localized to the endoplasmic reticulum membrane. The enzyme 1-acyl-sn-glycerol-3-phosphate acyltransferase converts LPA into phosphatidic acid (1,2-diacyl-sn-glycerol 3-phosphate) by esterifying an acyl-group to the sn-2 position of the glycerol backbone. Next, magnesium-dependent phosphatidate phosphatase catalyzes the conversion of phosphatidic acid into diacylglycerol. Last, the enzyme diacylglycerol O-acyltransferase synthesizes triacylglycerol from diacylglycerol and a fatty acyl-CoA.

Reactions
1. NADH + Dihydroxyacetone phosphate + Hydrogen Ion => NAD + Glycerol 3-phosphate; catalyst: Glycerol-3-phosphate dehydrogenase [NAD(+)], cytoplasmic (GPD1)
2. Isodocosanoyl-CoA + Glycerol 3-phosphate => Coenzyme A + LPA(i-22:0/0:0); catalyst: Glycerol-3-phosphate acyltransferase 1, mitochondrial (GPAM)
3. Isopentadecanoyl-CoA + LPA(i-22:0/0:0) => Coenzyme A + PA(i-22:0/i-15:0); catalyst: 1-acyl-sn-glycerol-3-phosphate acyltransferase alpha (AGPAT1)
4. Water + PA(i-22:0/i-15:0) => Phosphate + DG(i-22:0/i-15:0/0:0); catalyst: Phosphatidate phosphatase LPIN1 (LPIN1)
5. Isoheptadecanoyl-CoA + DG(i-22:0/i-15:0/0:0) => Coenzyme A + TG(i-22:0/i-15:0/i-17:0); catalyst: Diacylglycerol O-acyltransferase 1 (DGAT1)

Linked pathways
Glycolysis via Dihydroxyacetone phosphate

Proteins
Glycerol-3-phosphate acyltransferase 1, mitochondrial (GPAM, Q9HCL2); Glycerol-3-phosphate dehydrogenase [NAD(+)], cytoplasmic (GPD1, P21695); 1-acyl-sn-glycerol-3-phosphate acyltransferase alpha (AGPAT1, Q99943); Diacylglycerol O-acyltransferase 1 (DGAT1, O75907); Phosphatidate phosphatase LPIN1 (LPIN1, Q14693)

Metabolites
Coenzyme A; DG(i-22:0/i-15:0/0:0); Dihydroxyacetone phosphate; Glycerol 3-phosphate; Hydrogen Ion; Isodocosanoyl-CoA; Isoheptadecanoyl-CoA; Isopentadecanoyl-CoA; LPA(i-22:0/0:0); NAD; NADH; PA(i-22:0/i-15:0); Phosphate; TG(i-22:0/i-15:0/i-17:0); Water

References
PMID 18238778, PMID 21873652, PMID 16214399, PMID 8944226, PMID 24549054, PMID 7772607, PMID 14702039, PMID 17974005

Pathway: De Novo Triacylglycerol Biosynthesis TG(i-22:0/i-15:0/i-17:0) (SMP0042211, PW043115)